Cell wall in Bacillus subtilis subsp. subtilis str. 168
Subsystem of eh2_transposed_filled_constrained (YahyaFarooqi/AntiGEM), a genome-scale metabolic model of Bacillus subtilis subsp. subtilis str. 168. It holds 9 reactions and 13 genes.
The model file names no subsystems; reactions are grouped by the subsystem or pathway that their identifiers have in BiGG, VMH, KEGG or MetaCyc, so a group may be only a fragment of its pathway.

reaction | equation | compartment | EC | gene rule | PMID
Lipoteichoic acid synthesis  n24   linked  glucose substituted | 2400 CDPglycerol + Diglucosyl 1 2 diacylglycerol + 2400 UDPglucose → 2400 CMP + 4800 H+ + Lipoteichoic acid n24 linked glucose substituted + 2400 UDP | cytosol | - | - | -
Lipoteichoic acid synthesis  n24   linked  N acetylglucosamine substituted | 2400 CDPglycerol + Diglucosyl 1 2 diacylglycerol + 2400 UDP-N-acetyl-D-glucosamine → 2400 CMP + 4800 H+ + Lipoteichoic acid n24 linked N acetyl D glucosamine + 2400 UDP | cytosol | - | - | -
Lipoteichoic acid synthesis  n24   linked  unsubstituted | 2400 CDPglycerol + Diglucosyl 1 2 diacylglycerol → 2400 CMP + 2400 H+ + Lipoteichoic acid n24 linked unsubstituted | cytosol | - | - | -
Lipoteichoic acid synthesis  n24   unliked  D alanine substituted | 2400 D-Alanine + 2400 ATP + 2400 CDPglycerol + Diglucosyl 1 2 diacylglycerol + 2400 H2O → 2400 AMP + 2400 CMP + 4800 H+ + Lipoteichoic acid n24 linked D alanine substituted + 2400 Diphosphate | cytosol | - | dltA [BSU38500] and dltB [BSU38510] and dltC [BSU38520] and dltD [BSU38530] | -
Peptidoglycan subunit synthesis | Undecaprenyl-diphospho-N-acetylmuramoyl-(N-acetylglucosamine)-L-ala-D-glu-meso-2,6-diaminopimeloyl-D-ala-D-ala → H+ + Peptidoglycan subunit of Bacillus subtilis + Undecaprenyl diphosphate | cytosol | - | - | -
Glycerol teichoic acid  n45   unlinked  unsubstituted | 45 CDPglycerol + UDP-N-acetyl-D-glucosamine + UDP-N-acetyl-D-mannosamine → 45 CMP + Glycerol teichoic acid n45 unlinked unsubstituted + 46 H+ + UDP + UMP | cytosol | - | tagA [BSU35750] and tagB [BSU35760] and tagF [BSU35720] and tagG [BSU35710] and tagH [BSU35700] and tagO [BSU35530] | -
Minor teichoic acid synthesis  n30 | 30 H2O + 30 UDP N acetyl D galactosamine + 30 UDPglucose → 60 H+ + Minor teichoic acid acetylgalactosamine glucose phosphate n30 + 30 UDP + 30 UMP | cytosol | - | ggaA [BSU35690] and ggaB [BSU35680] | -
Glycerol teichoic acid  n45   unlinked  D ala substituted | 45 D-Alanine + 45 ATP + 45 CDPglycerol + 45 H2O + UDP-N-acetyl-D-glucosamine + UDP-N-acetyl-D-mannosamine → 45 AMP + 45 CMP + Glycerol teichoic acid n45 unlinked D ala substituted + 91 H+ + 45 Diphosphate + UDP + UMP | cytosol | - | dltA [BSU38500] and dltB [BSU38510] and dltC [BSU38520] and dltD [BSU38530] and tagA [BSU35750] and tagB [BSU35760] and tagF [BSU35720] and tagG [BSU35710] and tagH [BSU35700] and tagO [BSU35530] | -
Glycerol teichoic acid  n45   unlinked  glucose substituted | 45 CDPglycerol + H2O + UDP-N-acetyl-D-glucosamine + UDP-N-acetyl-D-mannosamine + 45 UDPglucose → 45 CMP + Glycerol teichoic acid n45 unlinked glucose substituted + 91 H+ + 46 UDP + UMP | cytosol | - | tagA [BSU35750] and tagB [BSU35760] and tagE [BSU35730] and tagF [BSU35720] and tagG [BSU35710] and tagH [BSU35700] and tagO [BSU35530] | -